A KEGG organism pathway
Organism: Francisella tularensis subsp. tularensis TIGB03 (Prokaryotes > Bacteria > other Gammaproteobacteria > Francisella)
Projected from a reference pathway through KEGG orthologs, so not all of it need apply to this organism.

## Reactions
- Ammonia => L-Glutamine. ATP + L-Glutamate + Ammonia <=> ADP + Orthophosphate + L-Glutamine (R00253, EC 6.3.1.2). Catalysed by glutamine synthetase: glnA (FTU_0185).
- L-Glutamine => Carbamoyl phosphate. 2 ATP + L-Glutamine + HCO3- + H2O <=> 2 ADP + Orthophosphate + L-Glutamate + Carbamoyl phosphate (R00575, EC 6.3.5.5). Catalysed by carbamoyl-phosphate synthase large subunit: carB (FTU_1669); carbamoyl-phosphate synthase small subunit: carA (FTU_1668).
- L-Glutamate <=> Ammonia. L-Glutamate + NADP+ + H2O <=> 2-Oxoglutarate + Ammonia + NADPH + H+ (R00248, EC 1.4.1.4). Catalysed by glutamate dehydrogenase (NADP+): gdh (FTU_0435).
- L-Glutamine => Ammonia. L-Glutamine + H2O <=> L-Glutamate + Ammonia (R00256, EC 3.5.1.2, 6.3.5.5). Catalysed by glutaminase: FTU_0184; carbamoyl-phosphate synthase large subunit: carB; carbamoyl-phosphate synthase small subunit: carA.
- 2-Oxoglutarate => L-Glutamate. L-Aspartate + 2-Oxoglutarate <=> Oxaloacetate + L-Glutamate (R00355, EC 2.6.1.1). Catalysed by aspartate aminotransferase: aspC1 (FTU_0923), aspC2 (FTU_1198).

This pathway is Arginine biosynthesis - Francisella tularensis subsp. tularensis TIGB03.
KEGG pathway ftg00220
Class: Metabolism > Amino acid metabolism
